AGORA2 Enterococcus faecalis ERV85: Transport, extracellular (part 2 of 2)
Organism: Enterococcus faecalis ERV85
178 reactions and 191 genes.

- ATP [cytosol] + Glycylphenylalanine [extracellular space] + H2O [cytosol] → ADP [cytosol] + Glycylphenylalanine [cytosol] + H+ [cytosol] + phosphate [cytosol]. Glycyl-L-phenylalanine transport via ABC system, encoded by (HMPREF1342_RS17390 or HMPREF1342_RS06620) or (HMPREF1342_RS06610 or HMPREF1342_RS17400) or (HMPREF1342_RS17385 or HMPREF1342_RS06615) or (HMPREF1342_RS14425 or HMPREF1342_RS17405 or HMPREF1342_RS15170 or HMPREF1342_RS16480 or HMPREF1342_RS06595 or HMPREF1342_RS19550 or HMPREF1342_RS06505 or HMPREF1342_RS11900 or HMPREF1342_RS14270 or HMPREF1342_RS06500 or HMPREF1342_RS05015 or HMPREF1342_RS10380). MetaNetX MNXR29610.
- ATP [cytosol] + Glycylproline [extracellular space] + H2O [cytosol] → ADP [cytosol] + Glycylproline [cytosol] + H+ [cytosol] + phosphate [cytosol]. Glycyl-L-proline transport via ABC system, encoded by (HMPREF1342_RS06620 or HMPREF1342_RS17390) or (HMPREF1342_RS17400 or HMPREF1342_RS06610) or (HMPREF1342_RS17385 or HMPREF1342_RS06615) or (HMPREF1342_RS15170 or HMPREF1342_RS17405 or HMPREF1342_RS14425 or HMPREF1342_RS06595 or HMPREF1342_RS19550 or HMPREF1342_RS16480 or HMPREF1342_RS11900 or HMPREF1342_RS06505 or HMPREF1342_RS06500 or HMPREF1342_RS05015 or HMPREF1342_RS14270 or HMPREF1342_RS10380). MetaNetX MNXR27780.
- ATP [cytosol] + Glycyl-L-tyrosine [extracellular space] + H2O [cytosol] → ADP [cytosol] + Glycyl-L-tyrosine [cytosol] + H+ [cytosol] + phosphate [cytosol]. Glycyl-L-tyrosine transport via ABC system, encoded by (HMPREF1342_RS17390 or HMPREF1342_RS06620) or (HMPREF1342_RS06610 or HMPREF1342_RS17400) or (HMPREF1342_RS06615 or HMPREF1342_RS17385) or (HMPREF1342_RS10380 or HMPREF1342_RS14270 or HMPREF1342_RS05015 or HMPREF1342_RS06500 or HMPREF1342_RS06505 or HMPREF1342_RS11900 or HMPREF1342_RS14425 or HMPREF1342_RS17405 or HMPREF1342_RS15170 or HMPREF1342_RS16480 or HMPREF1342_RS19550 or HMPREF1342_RS06595). MetaNetX MNXR29611.
- Glycine [extracellular space] + H+ [extracellular space] ⇌ Glycine [cytosol] + H+ [cytosol]. Glycine Reversible Transport via Proton Symport, encoded by 1134799.3.1169_7.peg. MetaNetX MNXR100368.
- Guanine [extracellular space] + H+ [extracellular space] → Guanine [cytosol] + H+ [cytosol]. guanine transport in via proton symport, no gene assigned.
- H2O [extracellular space] ⇌ H2O [cytosol]. H2O Transport via Diffusion, no gene assigned. MetaNetX MNXR98641.
- ATP [cytosol] + H2O [cytosol] + Protoheme [extracellular space] → ADP [cytosol] + H+ [cytosol] + Protoheme [cytosol] + phosphate [cytosol]. Heme transport via ABC system (EC 3.6.3.41), no gene assigned. MetaNetX MNXR76153.
- ATP [cytosol] + H2O [cytosol] + Hg2+ [cytosol] → ADP [cytosol] + H+ [cytosol] + Hg2+ [extracellular space] + phosphate [cytosol]. Mercury (Hg+2) ABC transporter, encoded by HMPREF1342_RS14970 or HMPREF1342_RS13405 or HMPREF1342_RS06015 or HMPREF1342_RS04390. MetaNetX MNXR2956.
- H+ [extracellular space] + L-histidine [extracellular space] ⇌ H+ [cytosol] + L-histidine [cytosol]. L-histidine reversible transport via proton symport, no gene assigned. MetaNetX MNXR2972.
- 4-Amino-5-hydroxymethyl-2-methylpyrimidine [extracellular space] + ATP [cytosol] + H2O [cytosol] → 4-Amino-5-hydroxymethyl-2-methylpyrimidine [cytosol] + ADP [cytosol] + H+ [cytosol] + phosphate [cytosol]. Hydroxymethylpyrimidine transport via ABC, encoded by 1134799.3.164_26.peg or 1134799.3.165_29.peg or 1134799.3.166_28.peg.
- Hypoxanthine [extracellular space] ⇌ Hypoxanthine [cytosol]. Hypoxanthine Transport, encoded by HMPREF1342_RS08240 or HMPREF1342_RS18480. MetaNetX MNXR100749.
- H+ [extracellular space] + L-isoleucine [extracellular space] ⇌ H+ [cytosol] + L-isoleucine [cytosol]. L-isoleucine reversible transport via proton symport, encoded by HMPREF1342_RS07745. MetaNetX MNXR3095.
- L-isoleucine [extracellular space] + Sodium [extracellular space] → L-isoleucine [cytosol] + Sodium [cytosol]. Transport of L-Isoleucine  via Sodium Symport, encoded by 1134799.3.739_27.peg. MetaNetX MNXR100823.
- H+ [extracellular space] + Lactulose [extracellular space] ⇌ H+ [cytosol] + Lactulose [cytosol]. Lactulose transport via proton symport, no gene assigned.
- ATP [cytosol] + H2O [cytosol] + Lactose [extracellular space] → ADP [cytosol] + H+ [cytosol] + Lactose [cytosol] + phosphate [cytosol]. lactose transport via ABC system (import), no gene assigned. MetaNetX MNXR3207.
- H+ [extracellular space] + L-leucine [extracellular space] ⇌ H+ [cytosol] + L-leucine [cytosol]. L-leucine reversible transport via proton symport, encoded by HMPREF1342_RS07745. MetaNetX MNXR3223.
- L-leucine [extracellular space] + Sodium [extracellular space] → L-leucine [cytosol] + Sodium [cytosol]. Transport of L-Leucine via Sodium Symport, encoded by 1134799.3.739_27.peg. MetaNetX MNXR101056.
- H+ [extracellular space] + L-lysine [extracellular space] ⇌ H+ [cytosol] + L-lysine [cytosol]. L-lysine reversible transport via proton symport, encoded by 1134799.3.735_27.peg or 1134799.3.736_28.peg. MetaNetX MNXR3355.
- H+ [extracellular space] + L-lactate [extracellular space] ⇌ H+ [cytosol] + L-lactate [cytosol]. L-Lactate Reversible Transport via Proton Symport, no gene assigned. MetaNetX MNXR101277.
- ATP [cytosol] + H2O [cytosol] + Maltohexaose [extracellular space] → ADP [cytosol] + H+ [cytosol] + Maltohexaose [cytosol] + phosphate [cytosol]. maltohexaose transport via ABC system, encoded by HMPREF1342_RS08785 or HMPREF1342_RS08790 or HMPREF1342_RS08780. MetaNetX MNXR55687.
- ATP [cytosol] + H2O [cytosol] + maltotriose [extracellular space] → ADP [cytosol] + H+ [cytosol] + maltotriose [cytosol] + phosphate [cytosol]. Maltotriose transport via ABC system (EC 3.6.3), encoded by HMPREF1342_RS08790 and HMPREF1342_RS08785 and unknown gene and HMPREF1342_RS08780. MetaNetX MNXR55689.
- ATP [cytosol] + H2O [cytosol] + Maltose [extracellular space] → ADP [cytosol] + H+ [cytosol] + Maltose [cytosol] + phosphate [cytosol]. maltose transport via ABC system (EC 3.6.3.19), encoded by (HMPREF1342_RS11780 and HMPREF1342_RS11770 and HMPREF1342_RS11775) or HMPREF1342_RS06750 or (HMPREF1342_RS08785 and HMPREF1342_RS08790 and HMPREF1342_RS08780). MetaNetX MNXR3403.
- Maltose [extracellular space] + Phosphoenolpyruvate [cytosol] → Maltose 6-phosphate [cytosol] + Pyruvate [cytosol]. maltose transport via PEP:Pyr PTS, encoded by (HMPREF1342_RS07210 or HMPREF1342_RS10230) and unknown gene and HMPREF1342_RS13630 and (HMPREF1342_RS10230 or HMPREF1342_RS07210). MetaNetX MNXR3404.
- H+ [extracellular space] + L-malate [extracellular space] ⇌ H+ [cytosol] + L-malate [cytosol]. L-malate reversible transport via proton symport, no gene assigned. MetaNetX MNXR3409.
- ATP [cytosol] + H2O [cytosol] + D-Mannose [extracellular space] → ADP [cytosol] + H+ [cytosol] + D-Mannose [cytosol] + phosphate [cytosol]. mannose transport via ABC transporter, no gene assigned.
- D-Mannose [extracellular space] + Phosphoenolpyruvate [cytosol] → D-Mannose 6-phosphate [cytosol] + Pyruvate [cytosol]. D-mannose transport via PEP:Pyr PTS, encoded by (HMPREF1342_RS11030 or HMPREF1342_RS10205) or ((HMPREF1342_RS11045 or HMPREF1342_RS10195) and unknown gene and (HMPREF1342_RS0103915 or HMPREF1342_RS10195 or HMPREF1342_RS19040 or HMPREF1342_RS10190 or HMPREF1342_RS11040) and (HMPREF1342_RS10200 or HMPREF1342_RS11035) and HMPREF1342_RS13630). MetaNetX MNXR3429.
- ATP [cytosol] + H2O [cytosol] + L-methionyl-L-alanine [extracellular space] → ADP [cytosol] + H+ [cytosol] + L-methionyl-L-alanine [cytosol] + phosphate [cytosol]. L-methionyl-L-alanine transport via ABC system, encoded by (HMPREF1342_RS06620 or HMPREF1342_RS17390) or (HMPREF1342_RS17400 or HMPREF1342_RS06610) or (HMPREF1342_RS06615 or HMPREF1342_RS17385) or (HMPREF1342_RS11900 or HMPREF1342_RS06505 or HMPREF1342_RS06595 or HMPREF1342_RS19550 or HMPREF1342_RS16480 or HMPREF1342_RS15170 or HMPREF1342_RS17405 or HMPREF1342_RS14425 or HMPREF1342_RS10380 or HMPREF1342_RS05015 or HMPREF1342_RS06500 or HMPREF1342_RS14270). MetaNetX MNXR79907.
- ATP [cytosol] + H2O [cytosol] + D-Methionine [extracellular space] → ADP [cytosol] + H+ [cytosol] + D-Methionine [cytosol] + phosphate [cytosol]. D-methionine transport via ABC system, encoded by (HMPREF1342_RS13215 or HMPREF1342_RS11385) and unknown gene and (WP_002359679.1 or HMPREF1342_RS16945 or HMPREF1342_RS13210 or HMPREF1342_RS11380). MetaNetX MNXR3489.
- ATP [cytosol] + H2O [cytosol] + L-Methionine Sulfoxide [extracellular space] → ADP [cytosol] + H+ [cytosol] + L-Methionine Sulfoxide [cytosol] + phosphate [cytosol]. L-methionine S-oxide transport via ABC system, encoded by (HMPREF1342_RS13215 or HMPREF1342_RS11385) and unknown gene and (WP_002359679.1 or HMPREF1342_RS16945 or HMPREF1342_RS13210 or HMPREF1342_RS11380). MetaNetX MNXR3496.
- ATP [cytosol] + H2O [cytosol] + L-methionine-R-sulfoxide [extracellular space] → ADP [cytosol] + H+ [cytosol] + L-methionine-R-sulfoxide [cytosol] + phosphate [cytosol]. L-methionine R-oxide transport via ABC system, encoded by (HMPREF1342_RS11385 or HMPREF1342_RS13215) and unknown gene and (HMPREF1342_RS13210 or HMPREF1342_RS11380 or WP_002359679.1 or HMPREF1342_RS16945). MetaNetX MNXR27805.
- ATP [cytosol] + H2O [cytosol] + L-methionine [extracellular space] → ADP [cytosol] + H+ [cytosol] + L-methionine [cytosol] + phosphate [cytosol]. L-methionine transport via ABC system, encoded by 1134799.3.1172_23.peg or 1134799.3.1434_24.peg or 1134799.3.1442_28.peg or 1134799.3.1444_26.peg or 1134799.3.2499_23.peg or 1134799.3.2500_24.peg or 1134799.3.2501_25.peg. MetaNetX MNXR3503.
- Menaquinone 8 [cytosol] ⇌ Menaquinone 8 [extracellular space]. Menaquinone Secretion/ Uptake (Menaquinone 8), no gene assigned.
- D-Mannitol [extracellular space] + Phosphoenolpyruvate [cytosol] → D-Mannitol 1-phosphate [cytosol] + Pyruvate [cytosol]. mannitol transport via PEP:Pyr PTS, encoded by (HMPREF1342_RS19200 or HMPREF1342_RS19220) and (HMPREF1342_RS19220 or HMPREF1342_RS19200) and HMPREF1342_RS13630 and unknown gene and (HMPREF1342_RS19210 or HMPREF1342_RS19195). MetaNetX MNXR38088.
- ATP [cytosol] + H2O [cytosol] + Mn2+ [extracellular space] → ADP [cytosol] + H+ [cytosol] + Mn2+ [cytosol] + phosphate [cytosol]. manganese transport via ABC system (EC 3.6.3.35), encoded by (HMPREF1342_RS11350 or HMPREF1342_RS08435) and unknown gene and (HMPREF1342_RS08425 or HMPREF1342_RS11360) and (HMPREF1342_RS08430 or HMPREF1342_RS11355). MetaNetX MNXR19986.
- H+ [extracellular space] + Mn2+ [extracellular space] → H+ [cytosol] + Mn2+ [cytosol]. manganese transport in via proton symport, encoded by HMPREF1342_RS10800 or HMPREF1342_RS11885. MetaNetX MNXR69476.
- Menaquinone 7 [cytosol] → Menaquinone 7 [extracellular space]. Menaquinone 7 secretion, no gene assigned.
- 5-Methyltetrahydrofolate [cytosol] → 5-Methyltetrahydrofolate [extracellular space]. Transport of Thf, Extracellular, no gene assigned.
- ATP [cytosol] + H2O [cytosol] + Nicotinate [extracellular space] → ADP [cytosol] + H+ [cytosol] + Nicotinate [cytosol] + phosphate [cytosol]. Nicotinic acid transport in via ABC transporter, encoded by 1134799.3.544.peg.
- H+ [extracellular space] + Sodium [cytosol] ⇌ H+ [cytosol] + Sodium [extracellular space]. Sodium Proton Antiporter (H:Na Is 1:1), encoded by (HMPREF1342_RS14035 or HMPREF1342_RS15455) or ((HMPREF1342_RS15455 or HMPREF1342_RS14035) and (WP_002363118.1 or WP_002383673.1)). MetaNetX MNXR101803.
- Ammonium [extracellular space] ⇌ Ammonium [cytosol]. Transport of Ammonium ion (EC 3.2.1.18), no gene assigned. MetaNetX MNXR82602.
- NMN [extracellular space] → NMN [cytosol]. NMN permease, encoded by 1134799.3.1829_8.peg. MetaNetX MNXR3830.
- O2 [extracellular space] → O2 [cytosol]. O2 transport in via diffusion, no gene assigned.
- ATP [cytosol] + H2O [cytosol] + Lead [cytosol] → ADP [cytosol] + H+ [cytosol] + Lead [extracellular space] + phosphate [cytosol]. Lead (Pb+2) ABC transporter, encoded by HMPREF1342_RS14970 or HMPREF1342_RS13405 or HMPREF1342_RS06015 or HMPREF1342_RS04390. MetaNetX MNXR94339.
- ATP [cytosol] + H2O [cytosol] + phosphate [extracellular space] → ADP [cytosol] + H+ [cytosol] + 2 phosphate [cytosol]. phosphate transport via ABC system (EC 3.6.3.27), encoded by (HMPREF1342_RS16310 or HMPREF1342_RS16315) and HMPREF1342_RS16325 and HMPREF1342_RS16320 and (HMPREF1342_RS16330 or HMPREF1342_RS16070). MetaNetX MNXR4293.
- H+ [extracellular space] + phosphate [extracellular space] ⇌ H+ [cytosol] + phosphate [cytosol]. Transport of Orthophosphate (EC 3.2.1.18), encoded by HMPREF1342_RS12940. MetaNetX MNXR4295.
- ATP [cytosol] + H2O [cytosol] + (R)-Pantothenate [extracellular space] → ADP [cytosol] + H+ [cytosol] + phosphate [cytosol] + (R)-Pantothenate [cytosol]. Pantothenate transport via ECF transporter, no gene assigned.
- H+ [cytosol] + Diphosphate [cytosol] → H+ [extracellular space] + Diphosphate [extracellular space]. Diphosphate export via proton symport, encoded by HMPREF1342_RS12940. MetaNetX MNXR29077.
- ATP [cytosol] + H2O [cytosol] + L-proline [extracellular space] → ADP [cytosol] + H+ [cytosol] + phosphate [cytosol] + L-proline [cytosol]. L-proline transport via ABC system, encoded by HMPREF1342_RS13835 or HMPREF1342_RS13830. MetaNetX MNXR4453.
- ATP [cytosol] + H2O [cytosol] + Putrescine [extracellular space] → ADP [cytosol] + H+ [cytosol] + phosphate [cytosol] + Putrescine [cytosol]. Putrescine-ABC transport (EC 3.6.3.31), encoded by (HMPREF1342_RS05890 or HMPREF1342_RS09415) and unknown gene and (HMPREF1342_RS09425 or HMPREF1342_RS05895) and unknown gene and (HMPREF1342_RS09420 or HMPREF1342_RS05900) and unknown gene and (HMPREF1342_RS09410 or HMPREF1342_RS05905). MetaNetX MNXR29076.
- ATP [cytosol] + H2O [cytosol] + Pyridoxamine [extracellular space] → ADP [cytosol] + H+ [cytosol] + phosphate [cytosol] + Pyridoxamine [cytosol]. Pyridoxamine transport via ECF transporter, no gene assigned.
- ATP [cytosol] + H2O [cytosol] + Pyridoxine [extracellular space] → ADP [cytosol] + H+ [cytosol] + phosphate [cytosol] + Pyridoxine [cytosol]. Pyridoxine transport via ECF transporter, no gene assigned.
- ATP [cytosol] + H2O [cytosol] + Pyridoxal [extracellular space] → ADP [cytosol] + H+ [cytosol] + phosphate [cytosol] + Pyridoxal [cytosol]. Pyridoxal transport via ECF transporter, no gene assigned.
- ATP [cytosol] + H2O [cytosol] + Ubiquinone-8 [extracellular space] → ADP [cytosol] + H+ [cytosol] + phosphate [cytosol] + Ubiquinone-8 [cytosol]. Ubiquinone-8 uptake via ABC transporter, no gene assigned.
- R406 [cytosol] → R406 [extracellular space]. beta-glucuronidase reaction product export R406, no gene assigned.
- H+ [extracellular space] + R788 (Fostamatinib) [extracellular space] → H+ [cytosol] + R788 (Fostamatinib) [cytosol]. R788 (Fostamatinib) transport in via proton symport, no gene assigned.
- H+ [extracellular space] + Riboflavin [extracellular space] → H+ [cytosol] + Riboflavin [cytosol]. riboflavin transport in via proton symport, encoded by HMPREF1342_RS15295.
- Riboflavin [extracellular space] ⇌ Riboflavin [cytosol]. Postulated Transport Reaction, encoded by 1134799.3.2076.peg. MetaNetX MNXR104033.
- Phosphoenolpyruvate [cytosol] + Salicin [extracellular space] → Pyruvate [cytosol] + Salicin 6-phosphate [cytosol]. salicin transport via PEP:Pyr PTS, encoded by unknown gene and (HMPREF1342_RS15610 or HMPREF1342_RS06135 or HMPREF1342_RS14160) and HMPREF1342_RS13630 and (HMPREF1342_RS15610 or HMPREF1342_RS06135 or HMPREF1342_RS14160) and (HMPREF1342_RS15610 or HMPREF1342_RS06135 or HMPREF1342_RS14160). MetaNetX MNXR55898.
- Phosphoenolpyruvate [cytosol] + D-glucitol [extracellular space] → Pyruvate [cytosol] + D-Sorbitol 6-phosphate [cytosol]. D sorbitol transport via PEPPyr PTS, encoded by HMPREF1342_RS12205 and HMPREF1342_RS12210 and unknown gene and HMPREF1342_RS12200 and HMPREF1342_RS13630. MetaNetX MNXR4785.
- H+ [extracellular space] + L-serine [extracellular space] ⇌ H+ [cytosol] + L-serine [cytosol]. L-serine reversible transport via proton symport, no gene assigned. MetaNetX MNXR104352.
- H+ [extracellular space] + sulfate [extracellular space] ⇌ H+ [cytosol] + sulfate [cytosol]. sulfate transport in via proton symport, encoded by WP_002383353.1 or HMPREF1342_RS06665. MetaNetX MNXR4870.
- ATP [cytosol] + H2O [cytosol] + Spermidine [extracellular space] → ADP [cytosol] + H+ [cytosol] + phosphate [cytosol] + Spermidine [cytosol]. spermidine transport via ABC system (EC 3.6.3.31), encoded by (HMPREF1342_RS05890 or HMPREF1342_RS09415) and unknown gene and (HMPREF1342_RS09425 or HMPREF1342_RS05895) and (HMPREF1342_RS05900 or HMPREF1342_RS09420) and unknown genes and (HMPREF1342_RS09410 or HMPREF1342_RS05905). MetaNetX MNXR29075.
- H+ [extracellular space] + Succinate [extracellular space] ⇌ H+ [cytosol] + Succinate [cytosol]. succinate transport via proton symport, no gene assigned. MetaNetX MNXR4949.
- Phosphoenolpyruvate [cytosol] + Sucrose [extracellular space] → Pyruvate [cytosol] + Sucrose 6-phosphate [cytosol]. sucrose transport via PEP:Pyr PTS (EC 2.7.1.69), encoded by (HMPREF1342_RS12905 or HMPREF1342_RS15580) and HMPREF1342_RS13630 and unknown gene and (HMPREF1342_RS15580 or HMPREF1342_RS12905). MetaNetX MNXR4963.
- 5,6,7,8-Tetrahydrofolate [cytosol] → 5,6,7,8-Tetrahydrofolate [extracellular space]. Tetrahydrofolate secretion, no gene assigned.
- ATP [cytosol] + H2O [cytosol] + Thiamin [extracellular space] → ADP [cytosol] + H+ [cytosol] + phosphate [cytosol] + Thiamin [cytosol]. thiamine transport via ABC system, encoded by 1134799.3.1994.peg. MetaNetX MNXR5051.
- H+ [cytosol] + Thiamin [extracellular space] ⇌ H+ [extracellular space] + Thiamin [cytosol]. Thiamine Transport in via Proton Antiport, encoded by HMPREF1342_RS16675. MetaNetX MNXR104829.
- H+ [extracellular space] + L-threonine [extracellular space] ⇌ H+ [cytosol] + L-threonine [cytosol]. L-threonine reversible transport via proton symport, no gene assigned. MetaNetX MNXR5067.
- H+ [extracellular space] + Trimethylamine N-oxide [extracellular space] ⇌ H+ [cytosol] + Trimethylamine N-oxide [cytosol]. Trimethylamine N-oxide transport via proton symport, reversible, no gene assigned.
- H+ [extracellular space] + trimethylamine [extracellular space] ⇌ H+ [cytosol] + trimethylamine [cytosol]. Trimethylamine transport via proton symport, reversible, no gene assigned.
- Phosphoenolpyruvate [cytosol] + Trehalose [extracellular space] → Pyruvate [cytosol] + alpha,alpha-Trehalose 6-phosphate [cytosol]. trehalose transport via PEP:Pyr PTS (EC 2.7.1.69), encoded by HMPREF1342_RS11730 and HMPREF1342_RS11730 and HMPREF1342_RS13630 and unknown gene. MetaNetX MNXR5126.
- H+ [extracellular space] + L-tryptophan [extracellular space] ⇌ H+ [cytosol] + L-tryptophan [cytosol]. L-tryptophan reversible transport via proton symport, no gene assigned. MetaNetX MNXR5145.
- H+ [extracellular space] + Tyramine [extracellular space] ⇌ H+ [cytosol] + Tyramine [cytosol]. Tyramine transport in via proton symport reversible, no gene assigned.
- H+ [extracellular space] + L-tyrosine [extracellular space] ⇌ H+ [cytosol] + L-tyrosine [cytosol]. L-tyrosine reversible transport via proton symport, encoded by 1134799.3.56.peg. MetaNetX MNXR5180.
- H+ [extracellular space] + uracil [extracellular space] → H+ [cytosol] + uracil [cytosol]. uracil transport in via proton symport, encoded by HMPREF1342_RS16675 or (WP_002357410.1 or HMPREF1342_RS16145).
- H+ [extracellular space] + L-valine [extracellular space] ⇌ H+ [cytosol] + L-valine [cytosol]. L-valine reversible transport via proton symport, encoded by HMPREF1342_RS07745. MetaNetX MNXR5323.
- Sodium [extracellular space] + L-valine [extracellular space] → Sodium [cytosol] + L-valine [cytosol]. L-Valine Transport in via Sodium Symport, encoded by 1134799.3.739_27.peg. MetaNetX MNXR105189.
- H+ [extracellular space] + Xanthine [extracellular space] → H+ [cytosol] + Xanthine [cytosol]. xanthine transport in via proton symport, encoded by 1134799.3.1645.peg.
- ATP [cytosol] + H2O [cytosol] + Zinc [extracellular space] → ADP [cytosol] + H+ [cytosol] + phosphate [cytosol] + Zinc [cytosol]. zinc transport via ABC system (EC 3.6.3.5), encoded by HMPREF1342_RS10355 and HMPREF1342_RS10350 and HMPREF1342_RS10360. MetaNetX MNXR5385.
- L-glutamate [extracellular space] + Sodium [extracellular space] → L-glutamate [cytosol] + Sodium [cytosol]. Major Facilitator (Mfs) Tcdb:2.A.18.6.3, encoded by HMPREF1342_RS19315.
- Chloride [extracellular space] ⇌ Chloride [cytosol]. Major Facilitator(MFS) TCDB:2.A.1.14.6, no gene assigned. MetaNetX MNXR1218.
- 7-Aminoclonazepam [extracellular space] ⇌ 7-Aminoclonazepam [cytosol]. 7-Aminoclonazepam transport, reversible, hypothetical reaction, no gene assigned.
- 7-Amino Nitrozepam [extracellular space] ⇌ 7-Amino Nitrozepam [cytosol]. 7-Amino Nitrozepam transport, reversible, hypothetical reaction, no gene assigned.
- Chloramphenicol [extracellular space] ⇌ Chloramphenicol [cytosol]. Chloramphenicol transport, reversible, hypothetical reaction, no gene assigned.
- Clonazepam [extracellular space] ⇌ Clonazepam [cytosol]. Clonazepam transport, reversible, hypothetical reaction, no gene assigned.
- Nitrosochloramphenicol [extracellular space] ⇌ Nitrosochloramphenicol [cytosol]. Nitrosochloramphenicol transport, reversible, hypothetical reaction, no gene assigned.
- Nitrazepam, Benzalin, Neozepam [extracellular space] ⇌ Nitrazepam, Benzalin, Neozepam [cytosol]. Nitrazepam transport, reversible, hypothetical reaction, no gene assigned.
- ATP [cytosol] + Cu2+ [extracellular space] + H2O [cytosol] → ADP [cytosol] + Cu2+ [cytosol] + H+ [cytosol] + phosphate [cytosol]. Copper transport via ABC system (EC 3.6.3.4), encoded by HMPREF1342_RS13405 or HMPREF1342_RS14970 or WP_002361337.1 or HMPREF1342_RS04390 or HMPREF1342_RS14025 or HMPREF1342_RS06015. MetaNetX MNXR19990.
- ATP [cytosol] + Cu2+ [cytosol] + H2O [cytosol] → ADP [cytosol] + Cu2+ [extracellular space] + H+ [cytosol] + phosphate [cytosol]. Copper export via ATPase (EC 3.6.3, 3.6.3.4), encoded by HMPREF1342_RS14025 or HMPREF1342_RS04390 or HMPREF1342_RS06015 or HMPREF1342_RS13405 or WP_002361337.1 or HMPREF1342_RS14970. MetaNetX MNXR19990.
- ATP [cytosol] + H2O [cytosol] + potassium [extracellular space] → ADP [cytosol] + H+ [extracellular space] + potassium [cytosol] + phosphate [cytosol]. H+/K+ Gastric/Non-Gastric P-ATPase And ABC ATPase (EC 3.6.3.10, 3.6.3.12), encoded by HMPREF1342_RS18330 or HMPREF1342_RS18325 or HMPREF1342_RS18335. MetaNetX MNXR100657.
- potassium [extracellular space] ⇌ potassium [cytosol]. potassium transport via uniport reversible (facilitated diffusion), no gene assigned. MetaNetX MNXR3189.
- H+ [extracellular space] + potassium [cytosol] → H+ [cytosol] + potassium [extracellular space]. potassium proton antiporter irreversible, encoded by HMPREF1342_RS14040 or HMPREF1342_RS05185.
- potassium [cytosol] + Ammonium [extracellular space] → potassium [extracellular space] + Ammonium [cytosol]. ammonium transport out via K+ antiport, encoded by HMPREF1342_RS18050. MetaNetX MNXR83450.
- ATP [cytosol] + H2O [cytosol] + magnesium [extracellular space] → ADP [cytosol] + H+ [cytosol] + magnesium [cytosol] + phosphate [cytosol]. magnesium transport via ABC system (EC 3.6.3.2), no gene assigned. MetaNetX MNXR3513.
- magnesium [cytosol] ⇌ magnesium [extracellular space]. magnesium transport in/out via permease (no H+), encoded by HMPREF1342_RS07060. MetaNetX MNXR3516.
- ATP [cytosol] + H2O [cytosol] + D-ribose [cytosol] → ADP [cytosol] + H+ [cytosol] + phosphate [cytosol] + D-ribose [extracellular space]. D-ribose transport out via ABC system, encoded by unknown genes and HMPREF1342_RS08265 and unknown gene. MetaNetX MNXR69860.
- ATP [cytosol] + H2O [cytosol] + D-ribose [extracellular space] → ADP [cytosol] + H+ [cytosol] + phosphate [cytosol] + D-ribose [cytosol]. D-ribose transport via ABC system (EC 3.6.3.17), encoded by unknown genes and HMPREF1342_RS08265) or HMPREF1342_RS08260. MetaNetX MNXR69860.